355277.4.JB197 (O2U/Lepto-Gluc-Metab): Fructose and mannose metabolism
Organism: an organism or community that the file does not name
14 reactions and 18 genes.
The model file names no subsystems; reactions are grouped by the subsystem or pathway that their identifiers have in BiGG, VMH, KEGG or MetaCyc, so a group may be only a fragment of its pathway.
Gene identifiers with a prefix, such as ful:C4N20_04100, appear to be sequence matches in KEGG and can belong to other species.

- D-Mannose1-phosphate + GTP → PPi + GDP-mannose in the cytosol. Mannose-1-Phosphate Guanylyltransferase (EC 2.7.7.13), encoded by ful:C4N20_04100 or lbj:LBJ_1700 or mlo:mlr6764 or cte:CT2056.
- GDP-mannose → GDP-4-dehydro-D-rhamnose + H2O in the cytosol. GDP-D-mannose 4,6-dehydratase (EC 4.2.1.47), encoded by lbj:LBJ_0410 or hty:BN2458_PEG0800.
- GDP-D-rhamnose + NADP ⇌ NADPH + H+ + GDP-4-dehydro-D-rhamnose in the cytosol. GDP-6-deoxy-D-mannose:NADP+ 4-oxidoreductase (EC 1.1.1.187, 1.1.1.281), encoded by lbj:LBJ_0170 or lbj:LBJ_1162.
- GDP-D-rhamnose + NAD ⇌ NADH + H+ + GDP-4-dehydro-D-rhamnose in the cytosol. GDP-6-deoxy-D-mannose:NAD+ 4-oxidoreductase (EC 1.1.1.187, 1.1.1.281), encoded by lbj:LBJ_0170 or lbj:LBJ_1162.
- NADPH + H+ + GDP-4-dehydro-D-rhamnose ⇌ GDP-L-fucose + NADP in the cytosol. GDP-L-fucose synthase (EC 1.1.1.271), encoded by lbj:LBJ_1111.
- Sorbitol + NAD ⇌ NADH + H+ + D-Fructose in the cytosol. D-Glucitol:NAD+ 2-oxidoreductase (EC 1.1.1.124, 1.1.1.138, 1.1.1.14), encoded by grc:GI584_05290.
- D-Fructose + Protein N-pros-phosphohistidine ⇌ D-fructose-1-phosphate + Protein histidine in the cytosol. Protein-N(pai)-phosphohistidine:sugar N(pai)-phosphotransferase (EC 2.7.1.69), encoded by lic:LIC_12955.
- D-fructose-1-phosphate ⇌ Glycerone-phosphate + D-Glyceraldehyde in the cytosol. D-Fructose 1-phosphate D-glyceraldehyde-3-phosphate-lyase (EC 4.1.2.13), encoded by lbj:LBJ_1098.
- Sorbitol + Protein N-pros-phosphohistidine ⇌ D-mannitol-1-phosphate + Protein histidine in the cytosol. Protein-N(pai)-phosphohistidine:sugar N(pai)-phosphotransferase (EC 2.7.1.69), encoded by lbj:LBJ_2844.
- D-Mannitol + Protein N-pros-phosphohistidine ⇌ 1-O-phosphonato-D-mannitol + Protein histidine in the cytosol. Protein-N(pai)-phosphohistidine:sugar N(pai)-phosphotransferase (EC 2.7.1.69), encoded by dat:HRM2_08670.
- ATP + D-Fructose ⇌ 6-O-phosphonato-beta-D-fructofuranose + ADP + H+ in the cytosol. ATP:D-fructose 6-phosphotransferase (EC 2.7.1.1, 2.7.1.4), encoded by bme:BMEI1779.
- D-mannose-6-phosphate ⇌ 6-O-phosphonato-beta-D-fructofuranose in the cytosol. D-mannose-6-phosphate aldose-ketose-isomerase (EC 5.3.1.8), encoded by lbj:LBJ_0650.
- D-Mannose1-phosphate ⇌ D-mannose-6-phosphate in the cytosol. D-Mannose 6-phosphate 1,6-phosphomutase (EC 5.4.2.8), encoded by lbj:LBJ_0367.
- D-Allose 6-phosphate ⇌ Allulose 6-phosphate in the cytosol. D-Allose-6-Phosphate Aldose-Ketose-Isomerase (EC 5.3.1.-), encoded by lbj:LBJ_2755.